Pathway: Nucleotide excision repair - Chlamydia psittaci RD1
KEGG pathway chr03420
Organism: Chlamydia psittaci RD1 (Prokaryotes > Bacteria > Chlamydiota > Chlamydia)
Derived from the reference map by orthology, which does not show that the pathway is active here.
Class: Genetic Information Processing > Replication and repair

Nucleotide excision repair (NER) is a mechanism to recognize and repair bulky DNA damage caused by compounds, environmental carcinogens, and exposure to UV-light. In humans hereditary defects in the NER pathway are linked to at least three diseases: xeroderma pigmentosum (XP), Cockayne syndrome (CS), and trichothiodystrophy (TTD). The repair of damaged DNA involves at least 30 polypeptides within two different sub-pathways of NER known as transcription-coupled repair (TCR-NER) and global genome repair (GGR-NER). TCR refers to the expedited repair of lesions located in the actively transcribed strand of genes by RNA polymerase II (RNAP II). In GGR-NER the first step of damage recognition involves XPC-hHR23B complex together with XPE complex (in prokaryotes, uvrAB complex). The following steps of GGR-NER and TCR-NER are similar.

Genes:
- Cpsi_8591: putative transcription-repair coupling factor [K03723; EC 5.6.2.4]
- Cpsi_6601: putative SOS response nuclease [K03701]
- uvrB (Cpsi_9481): UvrABC system protein B UvrB [K03702]
- uvrC (Cpsi_8151): putative nuclease [K03703]
- uvrD (Cpsi_9711): DNA helicase II, UvrD [K03657; EC 5.6.2.4]
- ligA (Cpsi_6031): putative DNA ligase [K01972; EC 6.5.1.2]
